One subsystem of KBase model GCF_000017425.1, a genome-scale metabolic model of Bacillus cytotoxicus NVH 391-98: 15 reactions and 19 genes.
The model file names no subsystems; reactions are grouped by the subsystem or pathway that their identifiers have in BiGG, VMH, KEGG or MetaCyc, so a group may be only a fragment of its pathway.

1. (S)-1-pyrroline-5-carboxylate:NAD+ oxidoreductase, EC 1.5.1.12
   2 H2O + NAD + 1-Pyrroline-5-carboxylate <-> NADH + L-Glutamate + H+  (cytosol)
   Genes: pruA

2. L-glutamine:D-fructose-6-phosphate isomerase (deaminating), EC 2.6.1.16
   L-Glutamine + D-fructose-6-phosphate <-> L-Glutamate + D-Glucosamine phosphate  (cytosol)
   Genes: glmS

3. L-Glutamate:NAD+ oxidoreductase (deaminating), EC 1.4.1.2, 1.4.1.3, 1.4.1.4
   H2O + NAD + L-Glutamate <-> NADH + NH3 + 2-Oxoglutarate + H+  (cytosol)
   Genes: gudB

4. 4-Aminobutanoate:2-oxoglutarate aminotransferase, EC 2.6.1.19
   2-Oxoglutarate + GABA <-> L-Glutamate + 4-Oxobutanoate  (cytosol)
   Genes: gabT and BCER98_RS15855

5. L-Glutamate:ammonia ligase (ADP-forming), EC 6.3.1.2
   ATP + NH3 + L-Glutamate -> ADP + Phosphate + L-Glutamine + H+  (cytosol)
   Genes: glnA

6. L-Glutamine amidohydrolase, EC 3.5.1.2, 3.5.1.38, 6.3.5.4
   H2O + L-Glutamine -> NH3 + L-Glutamate  (cytosol)
   Genes: glsA

7. L-Aspartate:2-oxoglutarate aminotransferase, EC 2.6.1.1
   2-Oxoglutarate + L-Aspartate <-> L-Glutamate + Oxaloacetate  (cytosol)
   Genes: pdxR and pdxR and BCER98_RS09640 and BCER98_RS06760

8. L-Glutamate:NADP+ oxidoreductase (transaminating), EC 1.4.1.13
   NADP + 2 L-Glutamate <-> NADPH + 2-Oxoglutarate + L-Glutamine + H+  (cytosol)
   Genes: BCER98_RS08405 and BCER98_RS02545

9. L-Alanine:NAD+ oxidoreductase (deaminating), EC 1.4.1.1
   H2O + NAD + L-Alanine <-> NADH + NH3 + Pyruvate + H+  (cytosol)
   Genes: ald and ald

10. L-Aspartic acid:oxygen oxidoreductase (deaminating), EC 1.4.3.16, 1.4.3.2
   H2O + O2 + L-Aspartate -> NH3 + H2O2 + Oxaloacetate  (cytosol)
   Genes: nadB

11. 2-(Nomega-L-arginino)succinate arginine-lyase (fumarate-forming), EC 4.3.2.1
   L-Argininosuccinate <-> L-Arginine + Fumarate  (cytosol)
   Genes: argH and argH

12. L-Aspartate ammonia-lyase, EC 3.5.1.38, 4.3.1.1
   L-Aspartate <-> NH3 + Fumarate  (cytosol)
   Genes: aspA

13. L-Aspartate:ammonia ligase (AMP-forming), EC 6.3.1.1, 6.3.5.4
   ATP + NH3 + L-Aspartate -> PPi + AMP + 2 H+ + L-Asparagine  (cytosol)
   Genes: asnA

14. L-Asparagine amidohydrolase, EC 3.5.1.1, 3.5.1.38
   H2O + L-Asparagine -> NH3 + L-Aspartate  (cytosol)
   Genes: BCER98_RS06525

15. L-Citrulline:L-aspartate ligase (AMP-forming), EC 6.3.4.5
   ATP + L-Aspartate + Citrulline <-> PPi + AMP + 2 H+ + L-Argininosuccinate  (cytosol)
   Genes: BCER98_RS16665

Subsystem: Alanine, aspartate and glutamate metabolism